One subsystem of 1395589.3 (emmamglass/PATHGENN), a genome-scale metabolic model of Leptospira interrogans serovar Linhai str. 56609: 18 reactions and 24 genes.
The model file names no subsystems; reactions are grouped by the subsystem or pathway that their identifiers have in BiGG, VMH, KEGG or MetaCyc, so a group may be only a fragment of its pathway.
Identifiers like hpr:PARA_02850 are KEGG genes, often of other species, which seem to stand in for this genome's matching genes.

1. phosphoenolpyruvate:N-acetyl-D-mannosamine C-(1-carboxyvinyl)transferase (phosphate-hydrolysing, 2-carboxy-2-oxoethyl-forming), EC 2.5.1.56
   N-Acetyl-D-mannosamine + H2O + Phosphoenolpyruvate → 5-acetamido-3,5-dideoxy-D-glycero-beta-D-galacto-non-2-ulopyranosonate + Phosphate  (cytosol)
   Genes: hpr:PARA_02850 or sags:SaSA20_0983

2. Phosphoenolpyruvate:N-Acetyl-D-Mannosamine-6-Phosphate C-(1-Carboxyvinyl)Transferase (Phosphate-Hydrolysing, 2-Carboxy-2-Oxoethyl-Forming), EC 2.5.1.56, 2.5.1.57
   N-Acetylmannosamine 6-phosphate + H2O + Phosphoenolpyruvate → N-Acetylneuraminate 9-phosphate + Phosphate  (cytosol)
   Genes: hpr:PARA_02850 or sags:SaSA20_0983

3. CDP-4-dehydro-3,6-dideoxy-D-glucose:NAD+ 3-oxydoreductase, EC 1.17.1.1
   CDP-4-dehydro-3,6-dideoxy-D-glucose + H2O + NAD ⇌ CDP-4-dehydro-6-deoxy-D-glucose + NADH + H+  (cytosol)
   Genes: ais:BUW96_08720

4. CDP-4-dehydro-3,6-dideoxy-D-glucose:NADP+ 3-oxydoreductase, EC 1.17.1.1
   H2O + NADP + CDP-4-dehydro-3,6-dideoxy-D-glucose ⇌ NADPH + H+ + CDP-4-dehydro-6-deoxy-D-glucose  (cytosol)
   Genes: ais:BUW96_08720

5. Glucosamine-Phosphate N-Acetyltransferase, EC 2.3.1.4
   D-Glucosamine phosphate + Acetyl-CoA → N-Acetyl-D-glucosamine 6-phosphate + CoA + H+  (cytosol)
   Genes: nic:DSQ20_03005

6. acetyl-CoA:UDP-4-amino-4,6-dideoxy-N-acetyl-beta-L-altrosamine 4-N-acetyltransferase, EC 2.3.1.-, 2.3.1.202
   UDP-2-acetamido-4-amino-2,4,6-trideoxy-beta-L-altrose + Acetyl-CoA → UDP-2,4-bis(acetamido)-2,4,6-trideoxy-beta-L-altropyranose + CoA + H+  (cytosol)
   Genes: abaw:D5400_05875 or cavi:CAV_1215

7. UDP-2,4-bis(acetamido)-2,4,6-trideoxy-beta-L-altropyranose hydrolase, EC 3.6.1.57
   UDP-2,4-bis(acetamido)-2,4,6-trideoxy-beta-L-altropyranose + H2O ⇌ 2,4-Bis(acetamido)-2,4,6-trideoxy-beta-L-altropyranose + UDP  (cytosol)
   Genes: lis:LIL_12297

8. phosphoenolpyruvate:2,4-bis(acetylamino)-2,4,6-trideoxy-beta-L-altropyranose transferase (phosphate-hydrolysing, 2,7-acetylamino-transfering, 2-carboxy-2-oxoethyl-forming), EC 2.5.1.97
   H2O + Phosphoenolpyruvate + 2,4-Bis(acetamido)-2,4,6-trideoxy-beta-L-altropyranose → 5,7-Bis(acetylamino)-3,5,7,9-tetradeoxy-L-glycero-alpha-L-manno-2-nonulopyranosonic acid + Phosphate  (cytosol)
   Genes: metf:CFE53_01720

9. chitobiose N-acetylglucosaminohydrolase, EC 3.2.1.52
   Chitobiose + H2O ⇌ 2 N-Acetyl-beta-D-glucosamine  (cytosol)
   Genes: pgo:FSB84_05040 or lis:LIL_11535 or fbe:FF125_09250 or hhd:HBHAL_2473

10. UDP-N-acetylmuramate:NADP+ oxidoreductase, EC 1.1.1.158, 1.3.1.98
   NADP + UDP-MurNAc ⇌ NADPH + H+ + UDP-N-acetylglucosamine enolpyruvate  (cytosol)
   Genes: lic:LIC_13138

11. UDP-N-acetylmuramate:NADP+ oxidoreductase, EC 1.1.1.158, 1.3.1.98
   UDP-MurNAc + NAD ⇌ NADH + H+ + UDP-N-acetylglucosamine enolpyruvate  (cytosol)
   Genes: lic:LIC_13138

12. Glucosamine-1-Phosphate N-Acetyltransferase, EC 2.3.1.157
   D-Glucosamine1-phosphate + Acetyl-CoA → CoA + H+ + N-Acetyl-D-glucosamine1-phosphate  (cytosol)
   Genes: plut:EI981_14185

13. Udp-N-Acetylglucosamine Diphosphorylase, EC 2.7.7.23
   N-Acetyl-D-glucosamine1-phosphate + UTP ⇌ PPi + UDP-N-acetylglucosamine  (cytosol)
   Genes: plut:EI981_14185 or lil:LA_3823

14. UDP-N-acetyl-D-glucosamine 2-epimerase, EC 5.1.3.14
   UDP-N-acetylglucosamine ⇌ UDP-N-acetyl-D-mannosamine  (cytosol)
   Genes: vvm:VVMO6_02768

15. Udp-N-Acetylglucosamine Hydro-Lyase (Inverting; Udp-2-Acetamido-2,6-Dideoxy-Beta-L-Arabino-Hexos-4-Ulose-Forming), EC 4.2.1.115
   UDP-N-acetylglucosamine → UDP-2-acetamido-2,6-dideoxy-beta-L-arabino-4-hexulose + H2O  (cytosol)
   Genes: mib:UY43_C0001G0711 or lic:LIC_12141

16. Udp-4-Amino-4,6-Dideoxy-N-Acetyl-Beta-L-Altrosamine:2-Oxoglutarate Aminotransferase, EC 2.6.1.92
   UDP-2-acetamido-4-amino-2,4,6-trideoxy-beta-L-altrose + 2-Oxoglutarate ⇌ L-Glutamate + UDP-2-acetamido-2,6-dideoxy-beta-L-arabino-4-hexulose  (cytosol)
   Genes: tid:Thein_0446

17. rxn07474, EC 2.6.1.87, 2.6.1.92
   UDP-L-Ara4O + L-Glutamate ⇌ UDP-L-Ara4N + 2-Oxoglutarate  (cytosol)
   Genes: tig:THII_3121 or arg:QT11_C0001G0506 or hpak:JT17_03390

18. Phosphoenolpyruvate:Udp-N-Acetyl-D-Glucosamine 1-Carboxyvinyl-Transferase, EC 2.5.1.7
   UDP-N-acetylglucosamine + Phosphoenolpyruvate → UDP-N-acetylglucosamine enolpyruvate + Phosphate  (cytosol)
   Genes: mpli:E1742_16830 or lil:LA_4079

Subsystem: Amino sugar and nucleotide sugar metabolism